Oxidative phosphorylation - Klebsiella sp. MPUS7
KEGG pathway klp00190
Organism: Klebsiella sp. MPUS7 (Prokaryotes > Bacteria > Enterobacteria > Klebsiella)
Genes are placed on KEGG's reference pathway by orthology. The organism may not use every step.
Only part of this genome's gene assignments is listed here.
Class: Metabolism > Energy metabolism

Reactions:
- Succinate + Quinone => Fumarate + Hydroquinone. Quinone + Succinate <=> Hydroquinone + Fumarate (R02164, EC 1.3.5.1). Catalysed by succinate dehydrogenase flavoprotein subunit: sdhA (GUC22_18875); succinate dehydrogenase iron-sulfur subunit: sdhB (GUC22_18870); succinate dehydrogenase cytochrome b subunit: sdhC (GUC22_18885); succinate dehydrogenase membrane anchor subunit: sdhD (GUC22_18880); succinate dehydrogenase flavoprotein subunit: frdA (GUC22_24605); succinate dehydrogenase iron-sulfur subunit: GUC22_24610; succinate dehydrogenase subunit C: frdC (GUC22_24615); succinate dehydrogenase subunit D: frdD (GUC22_24620).
- Ubiquinone + NADH + H+ => Ubiquinol + NAD+. Ubiquinone + NADH + H+ + 4 H+ <=> Ubiquinol + NAD+ + 4 H+ (R11945, EC 7.1.1.2). Catalysed by NADH-quinone oxidoreductase subunit A: nuoA (GUC22_07430); NADH-quinone oxidoreductase subunit E: nuoE (GUC22_07445); NADH-quinone oxidoreductase subunit F: nuoF (GUC22_07450); NADH-quinone oxidoreductase subunit G: nuoG (GUC22_07455); NADH-quinone oxidoreductase subunit H: nuoH (GUC22_07460); NADH-quinone oxidoreductase subunit I: nuoI (GUC22_07465); NADH-quinone oxidoreductase subunit J: nuoJ (GUC22_07470); NADH-quinone oxidoreductase subunit K: nuoK (GUC22_07475); NADH-quinone oxidoreductase subunit L: nuoL (GUC22_07480); NADH-quinone oxidoreductase subunit M: nuoM (GUC22_07485); NADH-quinone oxidoreductase subunit N: nuoN (GUC22_07490).

Other genes on the map:
- cydX (GUC22_18775): cytochrome bd-I ubiquinol oxidase subunit X [K00424; EC 7.1.1.7]
- cydB (GUC22_11345): cytochrome d ubiquinol oxidase subunit II [K00426; EC 7.1.1.7]
- GUC22_18780: cytochrome d ubiquinol oxidase subunit II [K00426; EC 7.1.1.7]
- ppk1 (GUC22_06630): polyphosphate kinase [K00937; EC 2.7.4.1]
- atpB (GUC22_27050): F-type H+-transporting ATPase subunit a [K02108]
- atpF (GUC22_27060): F-type H+-transporting ATPase subunit b [K02109]
- atpE (GUC22_27055): F-type H+-transporting ATPase subunit c [K02110]
- atpA (GUC22_27070): F-type H+/Na+-transporting ATPase subunit alpha [K02111; EC 7.1.2.2, 7.2.2.1]
- atpD (GUC22_27080): F-type H+/Na+-transporting ATPase subunit beta [K02112; EC 7.1.2.2, 7.2.2.1]
- atpH (GUC22_27065): F-type H+-transporting ATPase subunit delta [K02113]
- atpC (GUC22_27085): F-type H+-transporting ATPase subunit epsilon [K02114]
- atpG (GUC22_27075): F-type H+-transporting ATPase subunit gamma [K02115]
- cyoE (GUC22_20815): heme o synthase [K02257; EC 2.5.1.141]
- GUC22_20795: cytochrome o ubiquinol oxidase subunit II [K02297; EC 7.1.1.3]

Modules complete in this genome:
- Fumarate reductase, prokaryotes (M00150)
- NADH:quinone oxidoreductase, prokaryotes (M00144)
- Succinate dehydrogenase, prokaryotes (M00149)
- F-type ATPase, prokaryotes and chloroplasts (M00157)
